Ascorbate and aldarate metabolism in an organism or community that the file does not name
Subsystem of S71_minglc_871_04-11-2021 (andreas-wagner-uzh/community-assembly-2022), a genome-scale metabolic model of an organism or community that the file does not name. It holds 4 reactions.
The model file names no subsystems; reactions are grouped by the subsystem or pathway that their identifiers have in BiGG, VMH, KEGG or MetaCyc, so a group may be only a fragment of its pathway.

1. 2-Dehydro-3-deoxy-L-arabinonate hydro-lyase
   2-Dehydro-3-deoxy-L-pentonate <=> H2O + 2,5-Dioxopentanoate  (cytosol)

2. 2-Dehydro-3-deoxy-L-pentanoate glycolaldehyde
   2-Dehydro-3-deoxy-L-pentonate <=> Pyruvate + gcald  (cytosol)

3. NADH:monodehydroascorbate oxidoreductase
   NAD + 2 L-Ascorbate => NADH + H+ + 2 Monodehydroascorbate  (cytosol)

4. rxn07495
   galctn-L => H2O + L-Galactono-1,4-lactone  (cytosol)